# Biosynthesis of cofactors - Burkholderia mallei NCTC 10247 (part 1 of 2)
KEGG pathway bmaz01240
Organism: Burkholderia mallei NCTC 10247 (Prokaryotes > Bacteria > Betaproteobacteria > Burkholderia)
Derived from the reference map by orthology, which does not show that the pathway is active here.
Class: Pathway map

Heme biosynthesis, plants and bacteria, glutamate => heme (module M00121, complete in this genome):
1. L-Glutamate => L-Glutamyl-tRNA(Glu). tRNA(Glu) + L-Glutamate + ATP <=> L-Glutamyl-tRNA(Glu) + Diphosphate + AMP (R05578, EC 6.1.1.17). Catalysed by glutamyl-tRNA synthetase: gltX (BM44_1757).
2. L-Glutamyl-tRNA(Glu) => (S)-4-Amino-5-oxopentanoate. L-Glutamyl-tRNA(Glu) + NADPH + H+ <=> (S)-4-Amino-5-oxopentanoate + tRNA(Glu) + NADP+ (R04109, EC 1.2.1.70). Catalysed by glutamyl-tRNA reductase: hemA (BM44_4048).
3. (S)-4-Amino-5-oxopentanoate => 5-Aminolevulinate. 5-Aminolevulinate <=> (S)-4-Amino-5-oxopentanoate (R02272, EC 5.4.3.8). Catalysed by glutamate-1-semialdehyde 2,1-aminomutase: hemL (BM44_1209), BM44_3787.
4. 5-Aminolevulinate => Porphobilinogen. 2 5-Aminolevulinate <=> Porphobilinogen + 2 H2O (R00036, EC 4.2.1.24). Catalysed by porphobilinogen synthase: BM44_3011.
5. Porphobilinogen => Hydroxymethylbilane. 4 Porphobilinogen + H2O <=> Hydroxymethylbilane + 4 Ammonia (R00084, EC 2.5.1.61). Catalysed by hydroxymethylbilane synthase: hemC (BM44_1574).
6. Hydroxymethylbilane => Uroporphyrinogen III. Hydroxymethylbilane <=> Uroporphyrinogen III + H2O (R03165, EC 4.2.1.75). Catalysed by uroporphyrinogen III methyltransferase / synthase: BM44_1575.
7. Uroporphyrinogen III => Coproporphyrinogen III. Uroporphyrinogen III <=> Coproporphyrinogen III + 4 CO2 (R03197, EC 4.1.1.37). Catalysed by uroporphyrinogen decarboxylase: hemE (BM44_328).
8. Coproporphyrinogen III => Protoporphyrinogen IX. Coproporphyrinogen III + Oxygen <=> Protoporphyrinogen IX + 2 CO2 + 2 H2O (R03220, EC 1.3.3.3). Catalysed by coproporphyrinogen III oxidase: BM44_2651. Alternatively: Coproporphyrinogen III + 2 S-Adenosyl-L-methionine <=> Protoporphyrinogen IX + 2 CO2 + 2 L-Methionine + 2 5'-Deoxyadenosine (R06895, EC 1.3.98.3). Catalysed by oxygen-independent coproporphyrinogen III oxidase: hemN (BM44_1183), hemN (BM44_1479).
9. Protoporphyrinogen IX => Protoporphyrin. Protoporphyrinogen IX + 3 Oxygen <=> Protoporphyrin + 3 Hydrogen peroxide (R03222, EC 1.3.3.4). Catalysed by protoporphyrinogen/coproporphyrinogen III oxidase: BM44_4406. Alternatively: Protoporphyrinogen IX + 3 Acceptor <=> Protoporphyrin + 3 Reduced acceptor (R12605, EC 1.3.99.-). Catalysed by protoporphyrinogen IX oxidase: BM44_685.
10. Protoporphyrin => Heme. Protoporphyrin + Fe2+ <=> Heme + 2 H+ (R00310, EC 4.98.1.1). Catalysed by protoporphyrin/coproporphyrin ferrochelatase: hemH (BM44_1032).

Cobalamin biosynthesis, cobyrinate a,c-diamide => cobalamin (module M00122, complete in this genome):
1. Cob(II)yrinate a,c diamide => Adenosyl cobyrinate a,c diamide. 2 ATP + 2 Cob(II)yrinate a,c diamide + [Reduced NADPH---hemoprotein reductase] <=> 2 Triphosphate + 2 Adenosyl cobyrinate a,c diamide + [Oxidized NADPH---hemoprotein reductase] (R12184, EC 2.5.1.17). Catalysed by cob(I)alamin adenosyltransferase: BM44_711; cob(I)alamin adenosyltransferase: cobO (BM44_2195).
2. Adenosyl cobyrinate a,c diamide => Adenosyl cobyrinate hexaamide. Adenosyl cobyrinate a,c diamide + 4 L-Glutamine + 4 ATP + 4 H2O <=> Adenosyl cobyrinate hexaamide + 4 L-Glutamate + 4 Orthophosphate + 4 ADP (R05225, EC 6.3.5.10). Catalysed by adenosylcobyric acid synthase: cobQ (BM44_1546).
3. Adenosyl cobyrinate hexaamide => Adenosyl cobinamide. ATP + Adenosyl cobyrinate hexaamide + (R)-1-Aminopropan-2-ol <=> ADP + Orthophosphate + Adenosyl cobinamide (R07302, EC 6.3.1.10). Catalysed by cobalamin biosynthesis protein CobC: BM44_1543; adenosylcobinamide-phosphate synthase: cobD (BM44_1544), BM44_2757.
4. Adenosyl cobinamide => Adenosyl cobinamide phosphate. Adenosyl cobinamide + ATP <=> Adenosyl cobinamide phosphate + ADP (R05221, EC 2.7.1.156). Catalysed by adenosylcobinamide kinase / adenosylcobinamide-phosphate guanylyltransferase: BM44_1545. Alternatively: Adenosyl cobinamide + GTP <=> Adenosyl cobinamide phosphate + GDP (R06558, EC 2.7.1.156). Catalysed by adenosylcobinamide kinase / adenosylcobinamide-phosphate guanylyltransferase: BM44_1545.
  Alternative to steps 3-4: Adenosyl cobyrinate hexaamide => Adenosyl cobinamide phosphate. Adenosyl cobyrinate hexaamide + D-1-Aminopropan-2-ol O-phosphate + ATP <=> Adenosyl cobinamide phosphate + ADP + Orthophosphate (R06529, EC 6.3.1.10). Catalysed by cobalamin biosynthesis protein CobC: BM44_1543; adenosylcobinamide-phosphate synthase: cobD, BM44_2757.
5. Adenosyl cobinamide phosphate => Adenosine-GDP-cobinamide. Adenosyl cobinamide phosphate + GTP <=> Adenosine-GDP-cobinamide + Diphosphate (R05222, EC 2.7.7.62). Catalysed by adenosylcobinamide kinase / adenosylcobinamide-phosphate guanylyltransferase: BM44_1545.
6. New starting compound: Dimethylbenzimidazole => N1-(5-Phospho-alpha-D-ribosyl)-5,6-dimethylbenzimidazole. Nicotinate D-ribonucleotide + Dimethylbenzimidazole <=> Nicotinate + N1-(5-Phospho-alpha-D-ribosyl)-5,6-dimethylbenzimidazole + H+ (R04148, EC 2.4.2.21). Catalysed by nicotinate-nucleotide--dimethylbenzimidazole phosphoribosyltransferase: cobT (BM44_1538).
7. N1-(5-Phospho-alpha-D-ribosyl)-5,6-dimethylbenzimidazole => alpha-Ribazole. N1-(5-Phospho-alpha-D-ribosyl)-5,6-dimethylbenzimidazole + H2O <=> alpha-Ribazole + Orthophosphate (R04594, EC 3.1.3.73). Catalysed by alpha-ribazole phosphatase: cobC (BM44_1540).
8. Adenosine-GDP-cobinamide + alpha-Ribazole => Cobamide coenzyme. Cobamide coenzyme + GMP <=> Adenosine-GDP-cobinamide + alpha-Ribazole (R05223, EC 2.7.8.26). Catalysed by adenosylcobinamide-GDP ribazoletransferase: BM44_1539.

Ubiquinone biosynthesis, prokaryotes, chorismate (+ polyprenyl-PP) => ubiquinol (module M00117, complete in this genome):
1. Chorismate <=> 4-Hydroxybenzoate. 4-Hydroxybenzoate + Pyruvate <=> Chorismate (R01302, EC 4.1.3.40). Catalysed by chorismate lyase: BM44_2706, BM44_3317.
2. 4-Hydroxybenzoate + all-trans-Polyprenyl diphosphate => 4-Hydroxy-3-polyprenylbenzoate. all-trans-Polyprenyl diphosphate + 4-Hydroxybenzoate <=> 4-Hydroxy-3-polyprenylbenzoate + Diphosphate (R05000, EC 2.5.1.39). Catalysed by 4-hydroxybenzoate polyprenyltransferase: ubiA (BM44_732).
3. 4-Hydroxy-3-polyprenylbenzoate => 2-Polyprenylphenol. 2-Polyprenylphenol + CO2 <=> 4-Hydroxy-3-polyprenylbenzoate (R04985, EC 4.1.1.98). Catalysed by 4-hydroxy-3-polyprenylbenzoate decarboxylase: ubiD (BM44_1201); flavin prenyltransferase: BM44_4044.
4. 2-Polyprenylphenol => 2-Polyprenyl-6-hydroxyphenol. 2-Polyprenylphenol + NADPH + H+ + Oxygen <=> 2-Polyprenyl-6-hydroxyphenol + NADP+ + H2O (R08768, EC 1.14.13.240). Catalysed by 2-polyprenylphenol 6-hydroxylase: BM44_4065.
5. 2-Polyprenyl-6-hydroxyphenol => 2-Polyprenyl-6-methoxyphenol. 2-Polyprenyl-6-hydroxyphenol + S-Adenosyl-L-methionine <=> 2-Polyprenyl-6-methoxyphenol + S-Adenosyl-L-homocysteine (R08769, EC 2.1.1.222). Catalysed by 2-polyprenyl-6-hydroxyphenyl methylase / 3-demethylubiquinone-9 3-methyltransferase: ubiG (BM44_2798).
6. 2-Polyprenyl-6-methoxyphenol => 2-Methoxy-6-all-trans-polyprenyl-1,4-benzoquinol. 2-Polyprenyl-6-methoxyphenol + Oxygen <=> 2-Methoxy-6-all-trans-polyprenyl-1,4-benzoquinol + H2O (R12658, EC 1.14.13.-). Catalysed by 2-octaprenyl-6-methoxyphenol hydroxylase: BM44_766.
7. 2-Methoxy-6-all-trans-polyprenyl-1,4-benzoquinol => 5-Methoxy-2-methyl-3-(all-trans-polyprenyl)benzene-1,4-diol. S-Adenosyl-L-methionine + 2-Methoxy-6-all-trans-polyprenyl-1,4-benzoquinol <=> S-Adenosyl-L-homocysteine + 5-Methoxy-2-methyl-3-(all-trans-polyprenyl)benzene-1,4-diol (R09737, EC 2.1.1.201). Catalysed by demethylmenaquinone methyltransferase / 2-methoxy-6-polyprenyl-1,4-benzoquinol methylase: BM44_892.
8. 5-Methoxy-2-methyl-3-(all-trans-polyprenyl)benzene-1,4-diol => 3-Demethylubiquinol. 5-Methoxy-2-methyl-3-(all-trans-polyprenyl)benzene-1,4-diol + Reduced acceptor + Oxygen <=> 3-Demethylubiquinol + Acceptor + H2O (R12067, EC 1.14.99.60). Catalysed by 3-demethoxyubiquinol 3-hydroxylase: BM44_147.
9. 3-Demethylubiquinol => Ubiquinol. S-Adenosyl-L-methionine + 3-Demethylubiquinol <=> S-Adenosyl-L-homocysteine + Ubiquinol (R12657, EC 2.1.1.64). Catalysed by 2-polyprenyl-6-hydroxyphenyl methylase / 3-demethylubiquinone-9 3-methyltransferase: ubiG.

Tetrahydrofolate biosynthesis, GTP => THF (module M00126, complete in this genome):
1. GTP => Formamidopyrimidine nucleoside triphosphate. GTP + H2O <=> Formamidopyrimidine nucleoside triphosphate (R00428, EC 3.5.4.16). Catalysed by GTP cyclohydrolase IA: folE (BM44_3614), BM44_4366, BM44_4706; GTP cyclohydrolase IB: folE2 (BM44_3366).
2. Formamidopyrimidine nucleoside triphosphate => 2,5-Diaminopyrimidine nucleoside triphosphate. Formamidopyrimidine nucleoside triphosphate + H2O <=> 2,5-Diaminopyrimidine nucleoside triphosphate + Formate (R05046, EC 3.5.4.16). Catalysed by GTP cyclohydrolase IA: folE, BM44_4366, BM44_4706; GTP cyclohydrolase IB: folE2.
3. 2,5-Diaminopyrimidine nucleoside triphosphate <=> 2,5-Diamino-6-(5'-triphosphoryl-3',4'-trihydroxy-2'-oxopentyl)-amino-4-oxopyrimidine (R05048, EC 3.5.4.16). Catalysed by GTP cyclohydrolase IA: folE, BM44_4366, BM44_4706; GTP cyclohydrolase IB: folE2.
4. 2,5-Diamino-6-(5'-triphosphoryl-3',4'-trihydroxy-2'-oxopentyl)-amino-4-oxopyrimidine => 7,8-Dihydroneopterin 3'-triphosphate. 7,8-Dihydroneopterin 3'-triphosphate + H2O <=> 2,5-Diamino-6-(5'-triphosphoryl-3',4'-trihydroxy-2'-oxopentyl)-amino-4-oxopyrimidine (R04639, EC 3.5.4.16). Catalysed by GTP cyclohydrolase IA: folE, BM44_4366, BM44_4706; GTP cyclohydrolase IB: folE2.
5. 7,8-Dihydroneopterin 3'-triphosphate => Dihydroneopterin phosphate. 7,8-Dihydroneopterin 3'-triphosphate + H2O <=> Dihydroneopterin phosphate + Diphosphate (R04638, EC 3.6.1.67). Catalysed by dihydroneopterin triphosphate diphosphatase: BM44_884.
6. Dihydroneopterin phosphate => 7,8-Dihydroneopterin. Reaction R04621. No gene is listed for this step.
  Alternative to steps 5-6: 7,8-Dihydroneopterin 3'-triphosphate => 7,8-Dihydroneopterin. 7,8-Dihydroneopterin 3'-triphosphate + 3 H2O <=> 7,8-Dihydroneopterin + 3 Orthophosphate (R04620, EC 3.1.3.1). Catalysed by alkaline phosphatase: BM44_987, BM44_988.
7. 7,8-Dihydroneopterin => 6-(Hydroxymethyl)-7,8-dihydropterin. 7,8-Dihydroneopterin <=> Glycolaldehyde + 6-(Hydroxymethyl)-7,8-dihydropterin (R03504, EC 4.1.2.25). Catalysed by 7,8-dihydroneopterin aldolase/epimerase/oxygenase: BM44_1004, BM44_4513.
8. 6-(Hydroxymethyl)-7,8-dihydropterin => 6-Hydroxymethyl-7,8-dihydropterin diphosphate. ATP + 6-(Hydroxymethyl)-7,8-dihydropterin <=> AMP + 6-Hydroxymethyl-7,8-dihydropterin diphosphate (R03503, EC 2.7.6.3). Catalysed by 2-amino-4-hydroxy-6-hydroxymethyldihydropteridine diphosphokinase: folK (BM44_1041).
9. From the product of step 7: 6-(Hydroxymethyl)-7,8-dihydropterin => Dihydropteroate. 6-(Hydroxymethyl)-7,8-dihydropterin + 4-Aminobenzoate <=> Dihydropteroate + H2O (R03066, EC 2.5.1.15). Catalysed by dihydropteroate synthase: folP (BM44_2459).
10. From the product of step 8: 6-Hydroxymethyl-7,8-dihydropterin diphosphate => Dihydropteroate. 6-Hydroxymethyl-7,8-dihydropterin diphosphate + 4-Aminobenzoate <=> Diphosphate + Dihydropteroate (R03067, EC 2.5.1.15). Catalysed by dihydropteroate synthase: folP.
11. Dihydropteroate => Dihydrofolate. ATP + Dihydropteroate + L-Glutamate <=> ADP + Orthophosphate + Dihydrofolate (R02237, EC 6.3.2.12, 6.3.2.17). Catalysed by dihydrofolate synthase / folylpolyglutamate synthase: folC (BM44_3230).
12. Dihydrofolate <=> Tetrahydrofolate. Tetrahydrofolate + NAD+ <=> Dihydrofolate + NADH + H+ (R00936, EC 1.5.1.3). Catalysed by dihydrofolate reductase: BM44_2748. Alternatively: Tetrahydrofolate + NADP+ <=> Dihydrofolate + NADPH + H+ (R00939, EC 1.5.1.3). Catalysed by dihydrofolate reductase: BM44_2748.

NAD biosynthesis, aspartate => quinolinate => NAD (module M00115, complete in this genome):
1. L-Aspartate => Iminoaspartate. L-Aspartate + Oxygen <=> Iminoaspartate + Hydrogen peroxide (R00481, EC 1.4.3.16). Catalysed by L-aspartate oxidase: nadB (BM44_1125). Alternatively: L-Aspartate + NAD+ <=> Iminoaspartate + NADH + H+ (R07410, EC 1.4.1.21). Catalysed by aspartate dehydrogenase: BM44_4157. Alternatively: L-Aspartate + NADP+ <=> Iminoaspartate + NADPH + H+ (R07407, EC 1.4.1.21). Catalysed by aspartate dehydrogenase: BM44_4157.
2. Iminoaspartate => Quinolinate. Quinolinate + 2 H2O + Orthophosphate <=> Iminoaspartate + Glycerone phosphate (R04292, EC 2.5.1.72). Catalysed by quinolinate synthase: nadA (BM44_1123).
3. Quinolinate => Nicotinate D-ribonucleotide. Nicotinate D-ribonucleotide + Diphosphate + CO2 <=> Quinolinate + 5-Phospho-alpha-D-ribose 1-diphosphate (R03348, EC 2.4.2.19). Catalysed by nicotinate-nucleotide pyrophosphorylase (carboxylating): nadC (BM44_1124).
4. Nicotinate D-ribonucleotide => Deamino-NAD+. ATP + Nicotinate D-ribonucleotide <=> Diphosphate + Deamino-NAD+ (R03005, EC 2.7.7.18). Catalysed by nicotinate-nucleotide adenylyltransferase: BM44_2652.
5. Deamino-NAD+ => NAD+. ATP + Deamino-NAD+ + Ammonia <=> AMP + Diphosphate + NAD+ (R00189, EC 6.3.1.5). Catalysed by NAD+ synthase: nadE (BM44_4671). Alternatively: ATP + Deamino-NAD+ + L-Glutamine + H2O <=> AMP + Diphosphate + NAD+ + L-Glutamate (R00257, EC 6.3.5.1). Catalysed by NAD+ synthase (glutamine-hydrolysing): nadE (BM44_1583).

Ubiquinone biosynthesis, O2-independent, prokaryotes, chorismate (+ polyprenyl-PP) => ubiquinol (module M00989, complete in this genome):
1. Chorismate <=> 4-Hydroxybenzoate. Reaction R01302 (BM44_2706, BM44_3317), as in step 1 of module M00117.
2. 4-Hydroxybenzoate + all-trans-Polyprenyl diphosphate => 4-Hydroxy-3-polyprenylbenzoate. Reaction R05000 (ubiA), as in step 2 of module M00117.
3. 4-Hydroxy-3-polyprenylbenzoate => 2-Polyprenylphenol. Reaction R04985 (ubiD, BM44_4044), as in step 3 of module M00117.
4. 2-Polyprenylphenol => 2-Polyprenyl-6-hydroxyphenol. 2-Polyprenylphenol + Prephenate + Acceptor <=> 2-Polyprenyl-6-hydroxyphenol + Phenylpyruvate + CO2 + Reduced acceptor (R13439, EC 1.97.1.15). Catalysed by 2-(all-trans-polyprenyl)phenol 6-hydroxylase (prephenate) UbiU: BM44_1483; 2-(all-trans-polyprenyl)phenol 6-hydroxylase (prephenate) UbiV: BM44_1484.
5. 2-Polyprenyl-6-hydroxyphenol => 2-Polyprenyl-6-methoxyphenol. Reaction R08769 (ubiG), as in step 5 of module M00117.
6. 2-Polyprenyl-6-methoxyphenol => 2-Methoxy-6-all-trans-polyprenyl-1,4-benzoquinol. 2-Polyprenyl-6-methoxyphenol + Prephenate + Acceptor <=> 2-Methoxy-6-all-trans-polyprenyl-1,4-benzoquinol + Phenylpyruvate + CO2 + Reduced acceptor (R13440, EC 1.97.1.15). Catalysed by 2-(all-trans-polyprenyl)phenol 6-hydroxylase (prephenate) UbiU: BM44_1483; 2-(all-trans-polyprenyl)phenol 6-hydroxylase (prephenate) UbiV: BM44_1484.
7. 2-Methoxy-6-all-trans-polyprenyl-1,4-benzoquinol => 5-Methoxy-2-methyl-3-(all-trans-polyprenyl)benzene-1,4-diol. Reaction R09737 (BM44_892), as in step 7 of module M00117.
8. 5-Methoxy-2-methyl-3-(all-trans-polyprenyl)benzene-1,4-diol => 3-Demethylubiquinol. 5-Methoxy-2-methyl-3-(all-trans-polyprenyl)benzene-1,4-diol + Prephenate + Acceptor <=> 3-Demethylubiquinol + Phenylpyruvate + CO2 + Reduced acceptor (R13441, EC 1.97.1.15). Catalysed by 2-(all-trans-polyprenyl)phenol 6-hydroxylase (prephenate) UbiU: BM44_1483; 2-(all-trans-polyprenyl)phenol 6-hydroxylase (prephenate) UbiV: BM44_1484.
9. 3-Demethylubiquinol => Ubiquinol. Reaction R12657 (ubiG), as in step 9 of module M00117.

Pyrimidine ribonucleotide biosynthesis, UMP => UDP/UTP,CDP/CTP (module M00052, complete in this genome):
1. UMP <=> UDP. ATP + UMP <=> ADP + UDP (R00158, EC 2.7.4.22). Catalysed by uridylate kinase: pyrH (BM44_1800).
2. UDP <=> UTP. ATP + UDP <=> ADP + UTP (R00156, EC 2.7.4.6). Catalysed by nucleoside-diphosphate kinase: BM44_1987.
3. UTP => CTP. ATP + UTP + Ammonia <=> ADP + Orthophosphate + CTP (R00571, EC 6.3.4.2). Catalysed by CTP synthase: pyrG (BM44_1679). Alternatively: ATP + UTP + L-Glutamine + H2O <=> ADP + Orthophosphate + CTP + L-Glutamate (R00573, EC 6.3.4.2). Catalysed by CTP synthase: pyrG.
4. CTP <=> CDP. ATP + CDP <=> ADP + CTP (R00570, EC 2.7.4.6). Catalysed by nucleoside-diphosphate kinase: BM44_1987.

Pantothenate biosynthesis, valine/L-aspartate => pantothenate (module M00119, complete in this genome):
1. L-Valine <=> 3-Methyl-2-oxobutanoic acid. L-Valine + 2-Oxoglutarate <=> 3-Methyl-2-oxobutanoic acid + L-Glutamate (R01214, EC 2.6.1.42). Catalysed by branched-chain amino acid aminotransferase: ilvE (BM44_2935).
2. 3-Methyl-2-oxobutanoic acid => 2-Dehydropantoate. 5,10-Methylenetetrahydrofolate + 3-Methyl-2-oxobutanoic acid + H2O <=> Tetrahydrofolate + 2-Dehydropantoate (R01226, EC 2.1.2.11). Catalysed by 3-methyl-2-oxobutanoate hydroxymethyltransferase: panB (BM44_1039).
3. 2-Dehydropantoate => (R)-Pantoate. (R)-Pantoate + NADP+ <=> 2-Dehydropantoate + NADPH + H+ (R02472, EC 1.1.1.169). Catalysed by 2-dehydropantoate 2-reductase: BM44_1098, BM44_1877, BM44_2880.
4. New starting compound: L-Aspartate => beta-Alanine. L-Aspartate <=> beta-Alanine + CO2 (R00489, EC 4.1.1.11). Catalysed by aspartate 1-decarboxylase: panD (BM44_1549).
5. (R)-Pantoate + beta-Alanine => Pantothenate. ATP + (R)-Pantoate + beta-Alanine <=> AMP + Diphosphate + Pantothenate (R02473, EC 6.3.2.1). Catalysed by pantoate--beta-alanine ligase: panC (BM44_1550).

Coenzyme A biosynthesis, pantothenate => CoA (module M00120, complete in this genome):
1. Pantothenate => D-4'-Phosphopantothenate. ATP + Pantothenate <=> ADP + D-4'-Phosphopantothenate (R03018, EC 2.7.1.33). Catalysed by type III pantothenate kinase: coaX (BM44_164).
2. D-4'-Phosphopantothenate => (R)-4'-Phosphopantothenoyl-L-cysteine. CTP + D-4'-Phosphopantothenate + L-Cysteine <=> CMP + Diphosphate + (R)-4'-Phosphopantothenoyl-L-cysteine (R04231, EC 6.3.2.5). Catalysed by phosphopantothenoylcysteine decarboxylase / phosphopantothenate---cysteine ligase: coaBC (BM44_1115).
3. (R)-4'-Phosphopantothenoyl-L-cysteine => Pantetheine 4'-phosphate. (R)-4'-Phosphopantothenoyl-L-cysteine <=> Pantetheine 4'-phosphate + CO2 (R03269, EC 4.1.1.36). Catalysed by phosphopantothenoylcysteine decarboxylase / phosphopantothenate---cysteine ligase: coaBC.
4. Pantetheine 4'-phosphate => Dephospho-CoA. ATP + Pantetheine 4'-phosphate <=> Diphosphate + Dephospho-CoA (R03035, EC 2.7.7.3). Catalysed by pantetheine-phosphate adenylyltransferase: coaD (BM44_421).
5. Dephospho-CoA => CoA. ATP + Dephospho-CoA <=> ADP + CoA (R00130, EC 2.7.1.24). Catalysed by dephospho-CoA kinase: coaE (BM44_123).

Biotin biosynthesis, pimeloyl-ACP/CoA => biotin (module M00123, complete in this genome):
1. Pimeloyl-[acyl-carrier protein] => 8-Amino-7-oxononanoate. Pimeloyl-[acyl-carrier protein] + L-Alanine <=> 8-Amino-7-oxononanoate + Acyl-carrier protein + CO2 (R10124, EC 2.3.1.47). Catalysed by 8-amino-7-oxononanoate synthase: bioF (BM44_982).
2. New starting compound: Pimeloyl-CoA => 8-Amino-7-oxononanoate. Pimeloyl-CoA + L-Alanine <=> 8-Amino-7-oxononanoate + CoA + CO2 (R03210, EC 2.3.1.47). Catalysed by 8-amino-7-oxononanoate synthase: bioF.
3. 8-Amino-7-oxononanoate => 7,8-Diaminononanoate. S-Adenosyl-L-methionine + 8-Amino-7-oxononanoate <=> S-Adenosyl-4-methylthio-2-oxobutanoate + 7,8-Diaminononanoate (R03231, EC 2.6.1.62). Catalysed by adenosylmethionine---8-amino-7-oxononanoate aminotransferase: bioA (BM44_981).
4. 7,8-Diaminononanoate => Dethiobiotin. ATP + 7,8-Diaminononanoate + CO2 <=> ADP + Orthophosphate + Dethiobiotin (R03182, EC 6.3.3.3). Catalysed by dethiobiotin synthetase: bioD (BM44_983).
5. Dethiobiotin => Biotin. Dethiobiotin + Sulfur donor + 2 S-Adenosyl-L-methionine + 2 e- + 2 H+ <=> Biotin + 2 L-Methionine + 2 5'-Deoxyadenosine (R01078, EC 2.8.1.6). Catalysed by biotin synthase: bioB (BM44_984).

Molybdenum cofactor biosynthesis, GTP => molybdenum cofactor (module M00880, complete in this genome):
1. GTP => (8S)-3',8-Cyclo-7,8-dihydroguanosine 5'-triphosphate. GTP + S-Adenosyl-L-methionine + Reduced acceptor <=> (8S)-3',8-Cyclo-7,8-dihydroguanosine 5'-triphosphate + 5'-Deoxyadenosine + L-Methionine + Acceptor (R09394, EC 4.1.99.22). Catalysed by GTP 3',8-cyclase: moaA (BM44_1386), BM44_1746.
2. (8S)-3',8-Cyclo-7,8-dihydroguanosine 5'-triphosphate => Precursor Z. (8S)-3',8-Cyclo-7,8-dihydroguanosine 5'-triphosphate + H2O <=> Precursor Z + Diphosphate (R11372, EC 4.6.1.17). Catalysed by cyclic pyranopterin monophosphate synthase: moaC (BM44_2942).
3. Precursor Z => Molybdopterin. Precursor Z + 2 Thiocarboxy-[sulfur-carrier protein] <=> Molybdopterin + 2 Sulfur-carrier protein (R09395, EC 2.8.1.12). Catalysed by molybdopterin synthase catalytic subunit: BM44_1959.
4. Molybdopterin => Adenylated molybdopterin. ATP + Molybdopterin <=> Diphosphate + Adenylated molybdopterin (R09726, EC 2.7.7.75). Catalysed by molybdopterin adenylyltransferase: BM44_2752.
5. Adenylated molybdopterin => Molybdoenzyme molybdenum cofactor. Adenylated molybdopterin + Molybdate <=> Molybdoenzyme molybdenum cofactor + AMP + H2O (R09735, EC 2.10.1.1). Catalysed by molybdopterin molybdotransferase: BM44_1384, BM44_1957.

Adenine ribonucleotide biosynthesis, IMP => ADP,ATP (module M00049, complete in this genome):
1. IMP => N6-(1,2-Dicarboxyethyl)-AMP. GTP + IMP + L-Aspartate <=> GDP + Orthophosphate + N6-(1,2-Dicarboxyethyl)-AMP (R01135, EC 6.3.4.4). Catalysed by adenylosuccinate synthase: purA (BM44_2001).
2. N6-(1,2-Dicarboxyethyl)-AMP => AMP. N6-(1,2-Dicarboxyethyl)-AMP <=> Fumarate + AMP (R01083, EC 4.3.2.2). Catalysed by adenylosuccinate lyase: purB (BM44_691).
3. AMP => ADP. ATP + AMP <=> 2 ADP (R00127, EC 2.7.4.3). Catalysed by adenylate kinase: adk (BM44_1086).
4. ADP => ATP. ATP + NDP <=> ADP + Nucleoside triphosphate (R00331, EC 2.7.4.6). Catalysed by nucleoside-diphosphate kinase: BM44_1987.

Lipoic acid biosynthesis, plants and bacteria, octanoyl-ACP => dihydrolipoyl-E2/H (module M00881, complete in this genome):
1. Octanoyl-[acp] => [Lipoyl-carrier protein E2]-N6-octanoyl-L-lysine. Octanoyl-[acp] + Lipoyl-carrier protein E2 <=> [Lipoyl-carrier protein E2]-N6-octanoyl-L-lysine + Acyl-carrier protein (R12427, EC 2.3.1.181). Catalysed by lipoyl(octanoyl) transferase: lipB (BM44_180).
2. [Lipoyl-carrier protein E2]-N6-octanoyl-L-lysine => Enzyme N6-(dihydrolipoyl)lysine. [Lipoyl-carrier protein E2]-N6-octanoyl-L-lysine + [Fe-S] cluster scaffold protein carrying a [4Fe-4S]2+ cluster + 2 S-Adenosyl-L-methionine + 2 Reduced [2Fe-2S] ferredoxin + 8 H+ <=> Enzyme N6-(dihydrolipoyl)lysine + [Fe-S] cluster scaffold protein + 2 Hydrogen sulfide + 4 Fe2+ + 2 L-Methionine + 2 5'-Deoxyadenosine + 2 Oxidized [2Fe-2S] ferredoxin (R12423, EC 2.8.1.8). Catalysed by lipoyl synthase: lipA (BM44_181).
3. From the substrate of step 1: Octanoyl-[acp] => [Glycine cleavage system H]-N6-octanoyl-L-lysine. Octanoyl-[acp] + Glycine cleavage system H <=> [Glycine cleavage system H]-N6-octanoyl-L-lysine + Acyl-carrier protein (R12428, EC 2.3.1.181). Catalysed by lipoyl(octanoyl) transferase: lipB.
4. [Glycine cleavage system H]-N6-octanoyl-L-lysine => Dihydrolipoylprotein. [Glycine cleavage system H]-N6-octanoyl-L-lysine + [Fe-S] cluster scaffold protein carrying a [4Fe-4S]2+ cluster + 2 S-Adenosyl-L-methionine + 2 Reduced [2Fe-2S] ferredoxin + 8 H+ <=> Dihydrolipoylprotein + [Fe-S] cluster scaffold protein + 2 Hydrogen sulfide + 4 Fe2+ + 2 L-Methionine + 2 5'-Deoxyadenosine + 2 Oxidized [2Fe-2S] ferredoxin (R12424, EC 2.8.1.8). Catalysed by lipoyl synthase: lipA.

Glutathione biosynthesis, glutamate => glutathione (module M00118, complete in this genome):
1. L-Glutamate => gamma-L-Glutamyl-L-cysteine. ATP + L-Glutamate + L-Cysteine <=> ADP + Orthophosphate + gamma-L-Glutamyl-L-cysteine (R00894, EC 6.3.2.2). Catalysed by glutamate---cysteine ligase: gshA (BM44_506), gshA (BM44_955).
2. gamma-L-Glutamyl-L-cysteine => Glutathione. ATP + gamma-L-Glutamyl-L-cysteine + Glycine <=> ADP + Orthophosphate + Glutathione (R00497, EC 6.3.2.3). Catalysed by glutathione synthase: gshB (BM44_505).

Cobalamin biosynthesis, anaerobic, uroporphyrinogen III => sirohydrochlorin => cobyrinate a,c-diamide (module M00924, partly present):
1. Uroporphyrinogen III => Precorrin 2. 2 S-Adenosyl-L-methionine + Uroporphyrinogen III <=> 2 S-Adenosyl-L-homocysteine + Precorrin 2 (R03194, EC 2.1.1.107). Catalysed by uroporphyrin-III C-methyltransferase: cobA (BM44_1519), cobA (BM44_4363); uroporphyrinogen III methyltransferase / synthase: BM44_1575.
2. Precorrin 2 => Sirohydrochlorin. Reaction R03947. No gene is listed for this step.
3. Sirohydrochlorin => Cobalt-sirohydrochlorin. Sirohydrochlorin + Cobalt ion <=> Cobalt-sirohydrochlorin + 2 H+ (R05807, EC 4.99.1.3). Catalysed by sirohydrochlorin cobaltochelatase: BM44_1520.
4. Cobalt-sirohydrochlorin => Cobalt-factor III. Cobalt-sirohydrochlorin + S-Adenosyl-L-methionine <=> Cobalt-factor III + S-Adenosyl-L-homocysteine (R05808, EC 2.1.1.151). Catalysed by precorrin-2/cobalt-factor-2 C20-methyltransferase: cobI (BM44_2184).
5. Cobalt-factor III => Cobalt-precorrin 4. S-Adenosyl-L-methionine + Cobalt-factor III + Reduced acceptor <=> S-Adenosyl-L-homocysteine + Cobalt-precorrin 4 + Acceptor (R11580, EC 2.1.1.272). Catalysed by cobalt-precorrin 5A hydrolase / cobalt-factor III methyltransferase / precorrin-3B C17-methyltransferase: cobJ (BM44_2185).
6. Cobalt-precorrin 4 => Cobalt-precorrin 5A. Cobalt-precorrin 4 + S-Adenosyl-L-methionine <=> Cobalt-precorrin 5A + S-Adenosyl-L-homocysteine (R05810, EC 2.1.1.271). Catalysed by precorrin-4/cobalt-precorrin-4 C11-methyltransferase: cobM (BM44_2178).
7. Cobalt-precorrin 5A => Cobalt-precorrin 5B. Cobalt-precorrin 5A + H2O <=> Cobalt-precorrin 5B + Acetaldehyde (R07772, EC 3.7.1.12). Catalysed by cobalt-precorrin 5A hydrolase: BM44_2194; cobalt-precorrin 5A hydrolase / cobalt-factor III methyltransferase / precorrin-3B C17-methyltransferase: cobJ.
8. Cobalt-precorrin 5B => Cobalt-precorrin 6. Cobalt-precorrin 5B + S-Adenosyl-L-methionine <=> Cobalt-precorrin 6 + S-Adenosyl-L-homocysteine (R07773, EC 2.1.1.195). Catalysed by cobalt-precorrin-5B (C1)-methyltransferase: cbiD (BM44_2180).
9. Cobalt-precorrin 6 => Cobalt-dihydro-precorrin 6. Cobalt-precorrin 6 + NADH + H+ <=> Cobalt-dihydro-precorrin 6 + NAD+ (R05812, EC 1.3.1.106). Catalysed by precorrin-6A/cobalt-precorrin-6A reductase: BM44_2179.
10. Cobalt-dihydro-precorrin 6 => Cobalt-precorrin 7. Cobalt-dihydro-precorrin 6 + S-Adenosyl-L-methionine <=> Cobalt-precorrin 7 + S-Adenosyl-L-homocysteine + CO2 (R07774, EC 2.1.1.196). Catalysed by precorrin-6B C5,15-methyltransferase / cobalt-precorrin-6B C5,C15-methyltransferase: cbiT (BM44_2181).
